AGORA2 Bacillus cereus HuB4 4: Nucleotide salvage pathway
Organism: Bacillus cereus HuB4 4
4 reactions and 7 genes.

1. Adenine Phosphoribosyltransferase, EC 2.4.2.7, 2.4.2.8
   Adenine + 5-Phospho-alpha-D-ribose 1-diphosphate → AMP + Diphosphate  (cytosol)
   Genes: IGM_RS24100 or WP_000346215.1
   Rhea 16612; KEGG R00190; MetaNetX MNXR95482

2. Guanine Phosphoribosyltransferase, EC 2.4.2.22, 2.4.2.7, 2.4.2.8
   Guanine + 5-Phospho-alpha-D-ribose 1-diphosphate → GMP + Diphosphate  (cytosol)
   Genes: IGM_RS26220 or IGM_RS30935
   Rhea 25427; KEGG R01229; MetaNetX MNXR100409

3. Hypoxanthine Phosphoribosyltransferase (Hypoxanthine), EC 2.4.2.8
   Hypoxanthine + 5-Phospho-alpha-D-ribose 1-diphosphate → IMP + Diphosphate  (cytosol)
   Genes: IGM_RS30935 or IGM_RS26220
   Rhea 17976; KEGG R01132; MetaNetX MNXR100752

4. uracil phosphoribosyltransferase, EC 2.4.2.9
   5-Phospho-alpha-D-ribose 1-diphosphate + uracil → Diphosphate + UMP  (cytosol)
   Genes: IGM_RS21455 and (WP_000517539.1 or IGM_RS21455 or IGM_RS29700)
   KEGG R00966; MetaNetX MNXR105142

Genes: IGM_RS24100, WP_000346215.1, IGM_RS26220, IGM_RS30935, IGM_RS21455, WP_000517539.1, IGM_RS29700